One subsystem of Generated by homology with MetaCyc database (JunGeng/Microbiota-D3), a genome-scale metabolic model of Anaerostipes caccae L1-92: 3 reactions and 3 genes.

reaction | equation | compartment | EC | gene rule | PMID
fumarase;fumarate hydratase;fumarase C;fumarase A;fumarase B | (S)-malate <-> fumarate + H2O | system | 4.2.1.2 | WP_006565395.1 | -
pyruvate synthase;pyruvate:ferredoxin oxidoreductase;pyruvate ferredoxin oxidoreductase;pyruvate-ferredoxin oxidoreductase | CoA + 2 Oxidized-ferredoxins + pyruvate <-> acetyl-CoA + CO2 + H+ + 2 Reduced-ferredoxins | system | 1.2.7.1 | WP_006566340.1 | -
isocitrate dehydrogenase;NADP-dependent isocitrate dehydrogenase;NADP+-dependent isocitrate dehydrogenase | NADP+ + D-threo-isocitrate <-> 2-oxoglutarate + CO2 + NADPH | system | 1.1.1.42 | WP_006565662.1 | -

Subsystem: reductive TCA cycle I